One subsystem of 480.345 (emmamglass/PATHGENN), a genome-scale metabolic model of Moraxella catarrhalis: 3 reactions and 3 genes.
The model file names no subsystems; reactions are grouped by the subsystem or pathway that their identifiers have in BiGG, VMH, KEGG or MetaCyc, so a group may be only a fragment of its pathway.
The model names genes by KEGG entries, such as fki:FK004_03180. These are probably homologs, not this organism's own genes.

1. rxn07804, EC 1.-.-.-
   Trinitrotoluene + 2 NADPH + 2 H+ <=> 4-Hydroxylamino-2,6-dinitrotoluene + H2O + 2 NADP  (cytosol)
   Genes: fki:FK004_03180 or halo:BWR19_12765 or mct:MCR_1711

2. rxn07807, EC 1.-.-.-
   2 NADH + 2 H+ + Trinitrotoluene <=> H2O + 2 NAD + 4-Hydroxylamino-2,6-dinitrotoluene  (cytosol)
   Genes: fki:FK004_03180 or halo:BWR19_12765 or mct:MCR_1711

3. rxn07832, EC 1.-.-.-
   2 NADH + 2 H+ + Trinitrotoluene <=> 2-Hydroxylamino-4,6-dinitrotoluene + H2O + 2 NAD  (cytosol)
   Genes: fki:FK004_03180 or halo:BWR19_12765 or mct:MCR_1711

Subsystem: Nitrotoluene degradation